Aromatic Compounds Degradation, Toluene Pathway in an organism or community that the file does not name
Subsystem of D2M19 (sirno/niche_expansion_data), a genome-scale metabolic model of an organism or community that the file does not name. It holds 17 reactions and 8 genes.
The model file names no subsystems; reactions are grouped by the subsystem or pathway that their identifiers have in BiGG, VMH, KEGG or MetaCyc, so a group may be only a fragment of its pathway.

1. Catechol 2 3 dioxygenase, EC 1.13.11.2
   O2 + Catechol → 2-Hydroxymuconate semialdehyde  (cytosol)
   Genes: SEED_fig_6666666_289150_peg_289

2. 2 Hydroxymuconate semialdehyde, EC 1.2.1.85
   H2O + Nicotinamide adenine dinucleotide + 2-Hydroxymuconate semialdehyde → 3 H+ + Nicotinamide adenine dinucleotide - reduced + 2-Hydroxymuconate  (cytosol)
   Genes: SEED_fig_6666666_289150_peg_286

3. 4 oxalocrotonate tautomerase, EC 5.3.2.6
   2-Hydroxymuconate ⇌ 4-oxalocrotonate  (cytosol)
   Genes: SEED_fig_6666666_289150_peg_288

4. 4 oxalocrotonate decarboxylase
   H+ + 4-oxalocrotonate → CO2 + 2-Oxopent-4-enoate  (cytosol)

5. 2 hydroxymuconic semi aldehyde, EC 3.7.1.9
   H2O + 2-Hydroxymuconate semialdehyde → Formate + 2 H+ + 2-Oxopent-4-enoate  (cytosol)
   Genes: SEED_fig_6666666_289150_peg_3263

6. Toluene monooxygenase  pWW0, EC 1.14.13.-
   H+ + Nicotinamide adenine dinucleotide - reduced + O2 + P-methyltoluene → H2O + Nicotinamide adenine dinucleotide + 4-methylbenzyl alcohol  (cytosol)
   Genes: SEED_fig_6666666_289150_peg_291 and SEED_fig_6666666_289150_peg_3036

7. Benzyl alcohol dehydrogenase, EC 1.1.1.90
   Nicotinamide adenine dinucleotide + 4-methylbenzyl alcohol → H+ + Nicotinamide adenine dinucleotide - reduced + P-methylbenzaldehyde  (cytosol)

8. Benzaldehyde dehydrogenase, EC 1.2.1.28, 1.2.1.3, 1.2.1.7
   H2O + Nicotinamide adenine dinucleotide + P-methylbenzaldehyde → 2 H+ + Nicotinamide adenine dinucleotide - reduced + P-toluate  (cytosol)

9. Benzoate 1 2 dioxygenase, EC 1.14.12.-
   H+ + Nicotinamide adenine dinucleotide - reduced + O2 + P-toluate → Nicotinamide adenine dinucleotide + Cis-1,2-Dihydroxy-4-methylcyclohexa-3,5-diene-1-carboxylate  (cytosol)

10. 1 2 dihydrodihydroxybenzoate dehydrogenase, EC 1.3.1.67
   Nicotinamide adenine dinucleotide + Cis-1,2-Dihydroxy-4-methylcyclohexa-3,5-diene-1-carboxylate → CO2 + Nicotinamide adenine dinucleotide - reduced + 4-Methylcatechol  (cytosol)

11. Catechol 2 3 dioxygenase, EC 1.13.11.2
   O2 + 4-Methylcatechol → H+ + 2-Hydroxy-5-methyl-cis,cis-muconic semialdehyde  (cytosol)
   Genes: SEED_fig_6666666_289150_peg_289

12. 2 Hydroxymuconate semialdehyde, EC 1.2.1.85
   H2O + Nicotinamide adenine dinucleotide + 2-Hydroxy-5-methyl-cis,cis-muconic semialdehyde → 2 H+ + Nicotinamide adenine dinucleotide - reduced + 2-Hydroxy-5-methyl-cis,cis-muconate  (cytosol)
   Genes: SEED_fig_6666666_289150_peg_286

13. 4 oxalocrotonate tautomerase  pXylene, EC 5.3.2.6
   2-Hydroxy-5-methyl-cis,cis-muconate ⇌ 2-oxo-5-methyl-cis-muconate  (cytosol)
   Genes: SEED_fig_6666666_289150_peg_288

14. 4 oxalocrotonate decarboxylase p xylene, EC 4.1.1.77
   H+ + 2-oxo-5-methyl-cis-muconate → CO2 + 2-Hydroxy-cis-hex-2,4-dienoate  (cytosol)

15. 2 oxopent 4 enoate hydratase p xylene, EC 4.2.1.132
   H2O + 2-Hydroxy-cis-hex-2,4-dienoate → 4-Hydroxy-2-oxohexanoic acid  (cytosol)
   Genes: SEED_fig_6666666_289150_peg_285

16. 4-hydroxy-2-oxopentanoate aldolase(p-xylene), EC 4.1.3.43
   4-Hydroxy-2-oxohexanoic acid → Propanal + Pyruvate  (cytosol)
   Genes: SEED_fig_6666666_289150_peg_283

17. 2 hydroxymuconic semi aldehyde  p xylene, EC 3.7.1.9
   H2O + 2-Hydroxy-5-methyl-cis,cis-muconic semialdehyde → Formate + H+ + 2-Hydroxy-cis-hex-2,4-dienoate  (cytosol)
   Genes: SEED_fig_6666666_289150_peg_3263

Genes: SEED_fig_6666666_289150_peg_289, SEED_fig_6666666_289150_peg_288, SEED_fig_6666666_289150_peg_286, SEED_fig_6666666_289150_peg_3263, SEED_fig_6666666_289150_peg_283, SEED_fig_6666666_289150_peg_285, SEED_fig_6666666_289150_peg_291, SEED_fig_6666666_289150_peg_3036